A KEGG organism pathway
Organism: Bacillus sp. BD59S (Prokaryotes > Bacteria > Bacilli > Bacillus)
Projected from a reference pathway through KEGG orthologs, so not all of it need apply to this organism.
Only part of this genome's gene assignments is listed here.

[Reactions]
L-Selenocysteine => L-Alanine + Hydrogen selenide. L-Selenocysteine + Reduced acceptor <=> Hydrogen selenide + L-Alanine + Acceptor (R03599, EC 4.4.1.16). Catalysed by cysteine desulfurase / selenocysteine lyase: EKQ63_26445.
Selenate => Adenylyl selenate. ATP + Selenate <=> Diphosphate + Adenylyl selenate (R04929, EC 2.7.7.4). Catalysed by sulfate adenylyltransferase: sat (EKQ63_08775).
L-Selenocystathionine => Selenohomocysteine. L-Selenocystathionine + H2O <=> Selenohomocysteine + Ammonia + Pyruvate (R04941, EC 4.4.1.13). Catalysed by cysteine-S-conjugate beta-lyase: metC (EKQ63_22840).
Selenohomocysteine => L-Selenomethionine. Selenohomocysteine + 5-Methyltetrahydropteroyltri-L-glutamate <=> L-Selenomethionine + Tetrahydropteroyltri-L-glutamate (R09365, EC 2.1.1.13). Catalysed by 5-methyltetrahydrofolate--homocysteine methyltransferase: metH (EKQ63_22825).
Selenite => Hydrogen selenide. Hydrogen selenide + 3 NADP+ + 3 H2O <=> Selenite + 3 NADPH + 5 H+ (R03596, EC 1.8.1.9). Catalysed by thioredoxin reductase (NADPH): trxB (EKQ63_27230).
Methylselenic acid => Methaneselenol. 2 NADPH + 2 H+ + Methylselenic acid <=> 2 NADP+ + 2 H2O + Methaneselenol (R09372, EC 1.8.1.9). Catalysed by thioredoxin reductase (NADPH): trxB.

Name of this pathway: Selenocompound metabolism - Bacillus sp. BD59S
KEGG pathway babd00450
Class: Metabolism > Metabolism of other amino acids
